Dioxin degradation in Staphylococcus aureus subsp. aureus HO 5096 0412
Subsystem of Path2Models BMID000000142449, a genome-scale metabolic model of Staphylococcus aureus subsp. aureus HO 5096 0412. It holds 2 reactions and 2 genes.
The model assigns no subsystems; reactions are grouped by the KEGG pathway of their KEGG reaction, so a group may be only a fragment of its pathway. Arrows are two-way because the pipeline did not curate directions.

- H(+) + NADH(2-) + acetyl-CoA(4-) <-> CoA + acetaldehyde + NAD(+) in the intracellular. acetaldehyde:NAD+ oxidoreductase (CoA-acetylating) (EC 1.2.1.10), encoded by SAEMRSA15_01130.
- (3E)-2-oxohex-3-enedioate <-> (3E)-2-oxohex-3-enedioate in the intracellular. R03966 (EC 5.3.2.-, 5.3.2.6), encoded by SAEMRSA15_12110.

Genes: SAEMRSA15_12110, SAEMRSA15_01130